Glutamate metabolism in Staphylococcus aureus M0468
Subsystem of AGORA2 Staphylococcus aureus M0468, a genome-scale metabolic model of Staphylococcus aureus M0468, version 2.01. It holds 7 reactions and 8 genes.

1. 1-pyrroline-5-carboxylate dehydrogenase (P5CD), EC 1.5.1.12
   1-Pyrroline-5-carboxylate + 2 Water + Nicotinamide adenine dinucleotide -> L-glutamate + proton + Nicotinamide adenine dinucleotide - reduced  (cytosol)
   Genes: U17_RS14740

2. Glutamine Synthetase (GLNS), EC 6.3.1.2
   ATP + L-glutamate + Ammonium -> ADP + L-glutamine + proton + hydrogenphosphate  (cytosol)
   Genes: 1157032.3.813_18.peg

3. L-Glutamate:NADP+ oxidoreductase (transaminating) (GLUOX), EC 1.4.1.13
   2 L-glutamate + Nicotinamide adenine dinucleotide phosphate <-> 2-Oxoglutarate + L-glutamine + proton + Nicotinamide adenine dinucleotide phosphate - reduced  (cytosol)
   Genes: U17_RS18005 and U17_RS18000

4. D-alanine transaminase (ALATA_D), EC 2.6.1.21
   2-Oxoglutarate + D-alanine <-> D-Glutamate + Pyruvate  (cytosol)
   Genes: U17_RS10165

5. glutamate racemase (GLUR), EC 5.1.1.3
   D-Glutamate <-> L-glutamate  (cytosol)
   Genes: 1157032.3.650.peg

6. glutamate synthase (NADH2) (GLUSx), EC 1.4.1.13
   2-Oxoglutarate + L-glutamine + proton + Nicotinamide adenine dinucleotide - reduced -> 2 L-glutamate + Nicotinamide adenine dinucleotide  (cytosol)
   Genes: 1157032.3.2739_1.peg or 1157032.3.2740_2.peg

7. 1-pyrroline-5-carboxylate dehydrogenase (PUTA3), EC 1.5.1.12
   L-Glutamate 5-semialdehyde + Water + Nicotinamide adenine dinucleotide -> L-glutamate + 2 proton + Nicotinamide adenine dinucleotide - reduced  (cytosol)
   Genes: U17_RS14740

Genes: U17_RS10165, 1157032.3.813_18.peg, U17_RS18005, U17_RS18000, 1157032.3.650.peg, 1157032.3.2739_1.peg, 1157032.3.2740_2.peg, U17_RS14740